Pyrimidine metabolism in Lacticaseibacillus rhamnosus
Subsystem of Lactobacillus rhamnosus LMS2-1 (Tjmoutinho/Lactobacillus), a genome-scale metabolic model of Lacticaseibacillus rhamnosus. It holds 45 reactions and 38 genes.
The model file names no subsystems; reactions are grouped by the subsystem or pathway that their identifiers have in BiGG, VMH, KEGG or MetaCyc, so a group may be only a fragment of its pathway.

- ATP + CMP + H+ <-> ADP + CDP in the cytosol. ATP:CMP phosphotransferase (EC 2.7.4.14, 2.7.4.25), encoded by 525361_._3_._peg_._328.
- CDP + trdrd -> H2O + dCDP + trdox in the cytosol. 2'-Deoxycytidine diphosphate:oxidized-thioredoxin 2'-oxidoreductase (EC 1.17.4.1), encoded by 525361_._3_._peg_._1854 and 525361_._3_._peg_._423 and 525361_._3_._peg_._424.
- ATP + dCDP <-> ADP + dCTP in the cytosol. ATP:dCDP phosphotransferase (EC 2.7.4.6), encoded by 525361_._3_._peg_._1844.
- 2 H2O + dCTP <-> PPi + NH3 + H+ + dUMP in the cytosol. dCTP aminohydrolase (dUMP-forming) (EC 3.5.4.30), encoded by 525361_._3_._peg_._498.
- ATP + Deoxyuridine <-> ADP + H+ + dUMP in the cytosol. ATP:deoxyuridine 5'-phosphotransferase (EC 2.7.1.21), encoded by 525361_._3_._peg_._121.
- ATP + H+ + dUMP <-> ADP + dUDP in the cytosol. ATP:dUMP phosphotransferase (EC 2.7.4.4, 2.7.4.9), encoded by 525361_._3_._peg_._615.
- ATP + dUDP <-> ADP + dUTP in the cytosol. ATP:dUDP phosphotransferase (EC 2.7.4.6), encoded by 525361_._3_._peg_._1844.
- H2O + dUTP -> PPi + 2 H+ + dUMP in the cytosol. dUTP nucleotidohydrolase (EC 3.6.1.19, 3.6.1.23), encoded by 525361_._3_._peg_._2671 or 525361_._3_._peg_._831.
- 5-10-Methylenetetrahydrofolate + dUMP -> dTMP + Dihydrofolate in the cytosol. 5,10-Methylenetetrahydrofolate:dUMP C-methyltransferase (EC 2.1.1.45), encoded by 525361_._3_._peg_._338.
- ATP + Thymidine <-> ADP + H+ + dTMP in the cytosol. ATP:thymidine 5'-phosphotransferase (EC 2.7.1.21), encoded by 525361_._3_._peg_._121.
- ATP + H+ + dTMP <-> ADP + dTDP in the cytosol. ATP:dTMP phosphotransferase (EC 2.7.4.12, 2.7.4.13, 2.7.4.9), encoded by 525361_._3_._peg_._2748.
- ATP + dTDP <-> ADP + TTP in the cytosol. ATP:dTDP phosphotransferase (EC 2.7.4.6), encoded by 525361_._3_._peg_._1844.
- ATP + H+ + dCMP <-> ADP + dCDP in the cytosol. ATP:dCMP phosphotransferase (EC 2.7.4.14, 2.7.4.25), encoded by 525361_._3_._peg_._328.
- NADPH + H+ + trdox <-> NADP + trdrd in the cytosol. NADPH:oxidized-thioredoxin oxidoreductase (EC 1.6.4.5, 1.8.1.9), encoded by 525361_._3_._peg_._1920 or 525361_._3_._peg_._874.
- CTP + trdrd -> H2O + dCTP + trdox in the cytosol. 2'-Deoxyuridine 5'-triphosphate:oxydized-thioredoxin 2'-oxidoreductase (EC 1.17.4.2), encoded by 525361_._3_._peg_._1526.
- UTP + trdrd -> H2O + dUTP + trdox in the cytosol. 2'-Deoxyuridine 5'-triphosphate:oxydized-thioredoxin 2'-oxidoreductase (EC 1.17.4.2), encoded by 525361_._3_._peg_._1526.
- UDP + trdrd -> H2O + dUDP + trdox in the cytosol. 2'-Deoxyuridine 5'-diphosphate:oxidized-thioredoxin 2'-oxidoreductase (EC 1.17.4.1), encoded by 525361_._3_._peg_._1854 and 525361_._3_._peg_._423 and 525361_._3_._peg_._424.
- ATP + CDP <-> ADP + CTP in the cytosol. ATP:CDP phosphotransferase (EC 2.7.4.6), encoded by 525361_._3_._peg_._1844.
- ATP + NH3 + UTP <-> ADP + Phosphate + CTP + 2 H+ in the cytosol. UTP:ammonia ligase(ADP-forming) (EC 6.3.4.2), encoded by 525361_._3_._peg_._1294 or 525361_._3_._peg_._1043.
- H2O + H+ + dCMP -> NH3 + dUMP in the cytosol. dCMP aminohydrolase (EC 3.5.4.12), encoded by 525361_._3_._peg_._436.
- H2O + S-Dihydroorotate <-> H+ + N-Carbamoyl-L-aspartate in the cytosol. (S)-Dihydroorotate amidohydrolase (EC 3.5.2.3), encoded by 525361_._3_._peg_._408.
- ITP + Cytidine <-> CMP + H+ + IDP in the cytosol. ITP:cytidine 5'-phosphotransferase (EC 2.7.1.48), encoded by 525361_._3_._peg_._328.
- ITP + Uridine <-> H+ + IDP + UMP in the cytosol. ITP:uridine 5'-phosphotransferase (EC 2.7.1.48), encoded by 525361_._3_._peg_._665.
- GTP + Uridine <-> GDP + H+ + UMP in the cytosol. GTP:uridine 5'-phosphotransferase (EC 2.7.1.48), encoded by 525361_._3_._peg_._665.
- ATP + H+ + UMP <-> ADP + UDP in the cytosol. ATP:UMP phosphotransferase (EC 2.7.4.14, 2.7.4.22, 2.7.4.4), encoded by 525361_._3_._peg_._2266 or 525361_._3_._peg_._615.
- ATP + Uridine <-> ADP + H+ + UMP in the cytosol. ATP:uridine 5'-phosphotransferase (EC 2.7.1.48), encoded by 525361_._3_._peg_._665.
- GTP + Cytidine <-> GDP + CMP + H+ in the cytosol. GTP:cytidine 5'-phosphotransferase (EC 2.7.1.-, 2.7.1.48), encoded by 525361_._3_._peg_._665.
- H2O + 2',3'-Cyclic CMP -> H+ + 3'-CMP in the cytosol. 2',3'-Cyclic CMP 3'-nucleotidohydrolase (EC 3.1.4.16), encoded by 525361_._3_._peg_._310.
- H2O + 2',3'-Cyclic UMP -> H+ + 3'-UMP in the cytosol. 2',3'-Cyclic UMP 3'-nucleotidohydrolase (EC 3.1.4.16), encoded by 525361_._3_._peg_._310.
- H2O + 2 ATP + L-Glutamine + H2CO3 -> 2 ADP + Phosphate + L-Glutamate + 2 H+ + Carbamoylphosphate in the cytosol. hydrogen-carbonate:L-glutamine amido-ligase (ADP-forming, carbamate-phosphorylating) (EC 6.3.5.5), encoded by 525361_._3_._peg_._406 and 525361_._3_._peg_._407.
- L-Aspartate + Carbamoylphosphate -> Phosphate + H+ + N-Carbamoyl-L-aspartate in the cytosol. Carbamoyl-phosphate:L-aspartate carbamoyltransferase (EC 2.1.3.2), encoded by 525361_._3_._peg_._409.
- ATP + Cytidine <-> ADP + CMP + H+ in the cytosol. ATP:cytidine 5'-phosphotransferase (EC 2.7.1.-, 2.7.1.213, 2.7.1.48), encoded by 525361_._3_._peg_._665.
- H2O + H+ + Deoxycytidine -> NH3 + Deoxyuridine in the cytosol. Deoxycytidine aminohydrolase (EC 3.5.4.14, 3.5.4.5), encoded by 525361_._3_._peg_._498 or 525361_._3_._peg_._635.
- Phosphate + Deoxyuridine <-> Uracil + deoxyribose-1-phosphate in the cytosol. deoxyuridine:orthophosphate 2-deoxy-D-ribosyltransferase (EC 2.4.2.1, 2.4.2.23, 2.4.2.3), encoded by 525361_._3_._peg_._1766 or 525361_._3_._peg_._2798.
- Uracil + ribose-5-phosphate -> H2O + Pseudouridine 5'-phosphate in the cytosol. uracil hydro-lyase (adding D-ribose 5-phosphate;pseudouridine-5'-phosphate-forming) (EC 3.2.-.-, 4.2.1.70), encoded by 525361_._3_._peg_._322 and 525361_._3_._peg_._412 and 525361_._3_._peg_._625.
- Uracil + PRPP -> PPi + H+ + UMP in the cytosol. UMP:diphosphate phospho-alpha-D-ribosyltransferase (EC 2.4.2.9), encoded by 525361_._3_._peg_._126 and 525361_._3_._peg_._411.
- Phosphate + Uridine <-> Uracil + Ribose 1-phosphate in the cytosol. Uridine:phosphate alpha-D-ribosyltransferase (EC 2.4.2.2, 2.4.2.3), encoded by 525361_._3_._peg_._2798 or 525361_._3_._peg_._2654.
- Phosphate + Cytidine <-> Cytosine + Ribose 1-phosphate in the cytosol. Cytidine:orthophosphate alpha-D-ribosyltransferase (EC 2.4.2.2), encoded by 525361_._3_._peg_._2798.
- O2 + S-Dihydroorotate -> H2O2 + Orotate in the cytosol. (S)-dihydroorotate:fumarate oxidoreductase (EC 1.3.3.1, 1.3.98.1), encoded by 525361_._3_._peg_._734.
- PRPP + Orotate -> PPi + H+ + Orotidylic acid in the cytosol. Orotidine-5'-phosphate:diphosphate phospho-alpha-D-ribosyl-transferase (EC 2.4.2.10), encoded by 525361_._3_._peg_._403 or 525361_._3_._peg_._752.
- H+ + Orotidylic acid -> CO2 + UMP in the cytosol. orotidine-5'-phosphate carboxy-lyase (UMP-forming) (EC 4.1.1.23), encoded by 525361_._3_._peg_._404.
- H2O + H+ + Cytidine -> NH3 + Uridine in the cytosol. Cytidine aminohydrolase (EC 3.5.4.5), encoded by 525361_._3_._peg_._498 or 525361_._3_._peg_._635.
- ATP + UDP <-> ADP + UTP in the cytosol. ATP:UDP phosphotransferase (EC 2.7.4.6), encoded by 525361_._3_._peg_._1844.
- H2O + ATP + L-Glutamine + UTP -> ADP + Phosphate + L-Glutamate + CTP + 2 H+ in the cytosol. UTP:L-glutamine amido-ligase (ADP-forming) (EC 6.3.4.2), encoded by 525361_._3_._peg_._1294 or 525361_._3_._peg_._1043.
- UTP + Cytidine <-> UDP + CMP + H+ in the cytosol. UTP:cytidine 5'-phosphotransferase (EC 2.7.1.48), encoded by 525361_._3_._peg_._665.